filtered-Reactions.tbl (DriesClose/Validation-PaRMMoSaHN): reductive glycine pathway of autotrophic CO2 fixation
Organism: an organism or community that the file does not name
4 reactions and 4 genes.

reaction | equation | compartment | EC | gene rule | PMID
ATP:acetate phosphotransferase | ATP + Acetate ⇌ ADP + Acetylphosphate | cytosol | 2.7.2.1 | BCPNCO_09000 | -
5,10-methylenetetrahydrofolate:NADP+ oxidoreductase | NADP + 5-10-Methylenetetrahydrofolate ⇌ NADPH + 5-10-Methenyltetrahydrofolate | cytosol | 1.5.1.5 | BCPNCO_10700 | -
5,10-Methenyltetrahydrofolate 5-hydrolase(decyclizing) | H2O + 5-10-Methenyltetrahydrofolate ⇌ H+ + 10-Formyltetrahydrofolate | cytosol | 3.5.4.9 | BCPNCO_10700 | -
pyruvate ferredoxin oxidoreductase | H+ + CO2 + Acetyl-CoA + 2 Reducedferredoxin ⇌ Pyruvate + CoA + 2 Oxidizedferredoxin | cytosol | 1.2.7.1 | BCPNCO_11425 or BCPNCO_12770 | -